Citrate cycle (TCA cycle) in Pedobacter heparinus (strain ATCC 13125 / DSM 2366 / NCIB 9290)
Subsystem of Path2Models BMID000000140907, a genome-scale metabolic model of Pedobacter heparinus (strain ATCC 13125 / DSM 2366 / NCIB 9290). It holds 25 reactions and 34 genes.
The model assigns no subsystems; reactions are grouped by the KEGG pathway of their KEGG reaction, so a group may be only a fragment of its pathway. Arrows are two-way because the pipeline did not curate directions.

- H(+) + oxalatosuccinate(3-) <=> CO(2) + 2-oxoglutarate in the intracellular. oxalosuccinate carboxy-lyase (2-oxoglutarate-forming) (EC 1.1.1.41, 1.1.1.42, 4.1.1.-), encoded by Phep_0734 or MetaCyc_GHL9_739_MONOMER.
- 2 H(+) + 2-oxoglutarate + Thiamine diphosphate <=> CO(2) + 3-Carboxy-1-hydroxypropyl-ThPP in the intracellular. R00621 (EC 1.2.4.2), encoded by Phep_3716 or Phep_1872 or Phep_3001 or Phep_3710 or Phep_3715.
- [Dihydrolipoyllysine-residue succinyltransferase] S-succinyldihydrolipoyllysine + Thiamine diphosphate <=> 3-Carboxy-1-hydroxypropyl-ThPP + Enzyme N6-(lipoyl)lysine in the intracellular. R03316 (EC 1.2.4.2), encoded by Phep_3716 or Phep_1872 or Phep_3001 or Phep_3710 or Phep_3715.
- H(+) + [Dihydrolipoyllysine-residue acetyltransferase] S-acetyldihydrolipoyllysine + Thiamine diphosphate <=> 2-Hydroxyethyl-ThPP + Enzyme N6-(lipoyl)lysine in the intracellular. R03270 (EC 1.2.4.1), encoded by Phep_0171 or Phep_4178 or Phep_0172 or Phep_3001 or Phep_3710.
- H(+) + H(+) + pyruvate + Thiamine diphosphate <=> CO(2) + 2-Hydroxyethyl-ThPP in the intracellular. pyruvate:thiamin diphosphate acetaldehydetransferase (decarboxylating) (EC 1.2.4.1, 2.2.1.6, 4.1.1.1), encoded by Phep_0171 or Phep_4178 or Phep_3419 or Phep_3420 or Phep_0172 or Phep_3001 or Phep_3710 or MetaCyc_GHL9_172_MONOMER or MetaCyc_GHL9_4230_MONOMER.
- CO(2) + ADP + phosphoenolpyruvate <=> ATP + oxaloacetate in the intracellular. ATP:oxaloacetate carboxy-lyase (transphosphorylating;phosphoenolpyruvate-forming) (EC 4.1.1.49), encoded by Phep_4091 or Phep_4263 or MetaCyc_GHL9_4316_MONOMER or MetaCyc_GHL9_4142_MONOMER.
- H2O + acetyl-CoA(4-) + oxaloacetate <=> H(+) + CoA + citrate in the intracellular. acetyl-CoA:oxaloacetate C-acetyltransferase (thioester-hydrolysing) (EC 2.3.3.1, 2.3.3.3, 4.1.3.7), encoded by Phep_2053 or MetaCyc_GHL9_2074_MONOMER.
- H2O + cis-aconitate(3-) <=> citrate in the intracellular. citrate hydro-lyase (cis-aconitate-forming) (EC 4.2.1.3, 4.2.1.4), encoded by Phep_0660 or MetaCyc_GHL9_665_MONOMER.
- CoA + citrate + ATP <=> acetyl-CoA(4-) + oxaloacetate + ADP + phosphate in the intracellular. acetyl-CoA:oxaloacetate C-acetyltransferase [(pro-S)-carboxymethyl-forming, ADP-phosphorylating] (EC 2.3.3.8, 4.1.3.6), encoded by Phep_2053.
- dihydrolipoylprotein + acetyl-CoA(4-) <=> CoA + [Dihydrolipoyllysine-residue acetyltransferase] S-acetyldihydrolipoyllysine in the intracellular. acetyl-CoA:enzyme N6-(dihydrolipoyl)lysine S-acetyltransferase (EC 2.3.1.12), encoded by Phep_0172 or Phep_0171 or Phep_3001 or Phep_3710 or Phep_4178.
- H(+) + CO(2) + reduced ferredoxin + acetyl-CoA(4-) <=> CoA + oxidized ferredoxin + pyruvate in the intracellular. pyruvate:ferredoxin 2-oxidoreductase (CoA-acetylating) (EC 1.2.7.-, 1.2.7.1), encoded by Phep_0171 or Phep_0172 or Phep_3001 or Phep_3710 or Phep_4178.
- 2 H(+) + CO(2) + 2 reduced ferredoxin + succinyl-CoA(5-) <=> CoA + 2 oxidized ferredoxin + 2-oxoglutarate in the intracellular. 2-oxoglutarate:ferredoxin oxidoreductase (decarboxylating) (EC 1.2.7.3), encoded by Phep_1872 or Phep_3001 or Phep_3710 or Phep_3715 or Phep_3716.
- NAD(+) + isocitrate(3-) <=> NADH(2-) + CO(2) + 2-oxoglutarate in the intracellular. Isocitrate:NAD+ oxidoreductase (decarboxylating) (EC 1.1.1.286, 1.1.1.41), encoded by Phep_0734.
- H(+) + oxaloacetate + GTP <=> CO(2) + GDP(2-) + phosphoenolpyruvate in the intracellular. GTP:oxaloacetate carboxy-lyase (adding GTP;phosphoenolpyruvate-forming) (EC 4.1.1.32), encoded by Phep_4091 or Phep_4263 or MetaCyc_GHL9_4316_MONOMER.
- H(+) + CO(2) + phosphoenolpyruvate + IDP <=> ITP(3-) + oxaloacetate in the intracellular. ITP:oxaloacetate carboxy-lyase (adding ITP; phosphoenolpyruvate-forming) (EC 4.1.1.32, 4.1.1.49), encoded by Phep_4091 or Phep_4263.
- H(+) + phosphate + IDP + succinyl-CoA(5-) <=> CoA + succinate(2-) + ITP(3-) in the intracellular. Succinate:CoA ligase (IDP-forming) (EC 6.2.1.4), encoded by Phep_0686 or Phep_3018.
- ADP + phosphate + succinyl-CoA(5-) <=> CoA + succinate(2-) + ATP in the intracellular. Succinate:CoA ligase (ADP-forming) (EC 6.2.1.4, 6.2.1.5), encoded by Phep_0686 or Phep_3018.
- H(+) + CoA + succinate(2-) + GTP <=> GDP(2-) + phosphate + succinyl-CoA(5-) in the intracellular. Succinate:CoA ligase (GDP-forming) (EC 6.2.1.4), encoded by Phep_0686 or Phep_3018.
- dihydrolipoylprotein + succinyl-CoA(5-) <=> CoA + [Dihydrolipoyllysine-residue succinyltransferase] S-succinyldihydrolipoyllysine in the intracellular. succinyl-CoA:enzyme N6-(dihydrolipoyl)lysine S-succinyltransferase (EC 2.3.1.61), encoded by Phep_1872 or Phep_3715 or Phep_3001 or Phep_3710 or Phep_3716.
- succinate(2-) + Ubiquinone <=> Ubiquinol + fumarate(2-) in the intracellular. Succinate:ubiquinone oxidoreductase (EC 1.3.5.1), encoded by Phep_0210 or Phep_0211 or Phep_0212 or Phep_3263 or Phep_3264 or Phep_3265.
- H2O + fumarate(2-) <=> (S)-malate in the intracellular. (S)-malate hydro-lyase (fumarate-forming) (EC 4.2.1.2), encoded by Phep_0160 or MetaCyc_GHL9_161_MONOMER.
- H(+) + NADH(2-) + oxaloacetate <=> NAD(+) + (S)-malate in the intracellular. (S)-malate:NAD+ oxidoreductase (EC 1.1.1.299, 1.1.1.37, 1.1.1.38), encoded by Phep_0864.
- H(+) + NADH(2-) + Enzyme N6-(lipoyl)lysine <=> dihydrolipoylprotein + NAD(+) in the intracellular. enzyme N6-(dihydrolipoyl)lysine:NAD+ oxidoreductase (EC 1.8.1.4), encoded by Phep_3001 or Phep_3710 or Phep_1872 or Phep_3715 or Phep_3716 or Phep_3824 or Phep_0171 or Phep_0172 or Phep_4178.
- H(+) + oxalatosuccinate(3-) + NADPH <=> NADP(+) + isocitrate(3-) in the intracellular. Isocitrate:NADP+ oxidoreductase (EC 1.1.1.42), encoded by Phep_0734.
- H2O + cis-aconitate(3-) <=> isocitrate(3-) in the intracellular. isocitrate hydro-lyase (cis-aconitate-forming) (EC 4.2.1.3), encoded by Phep_0660.